One subsystem of Lactobacillus rhamnosus strain Lr044 (Tjmoutinho/Lactobacillus), a genome-scale metabolic model of Lacticaseibacillus rhamnosus: 12 reactions and 15 genes.
The model file names no subsystems; reactions are grouped by the subsystem or pathway that their identifiers have in BiGG, VMH, KEGG or MetaCyc, so a group may be only a fragment of its pathway.

1. 5-Amino-2-oxopentanoate:2-oxoglutarate aminotransferase, EC 2.6.1.9
   2-Oxoglutarate + L-histidinol-phosphate <-> L-Glutamate + imidazole acetol-phosphate  (cytosol)
   Genes: 47715__SBML_DOTbSBML_DOT__peg_._1369 or 47715__SBML_DOTbSBML_DOT__peg_._1457

2. N-Formyl-L-glutamate amidohydrolase, EC 3.5.1.68
   H2O + N-Formyl-L-glutamate <-> L-Glutamate + Formate  (cytosol)
   Genes: 47715__SBML_DOTbSBML_DOT__peg_._1614

3. N-Formimino-L-glutamate formiminohydrolase, EC 3.5.3.8
   L-Glutamate + Formamide -> H2O + N-Formimino-L-glutamate  (cytosol)
   Genes: 47715__SBML_DOTbSBML_DOT__peg_._3603

4. N-Formyl-L-aspartate amidohydrolase, EC 3.5.1.15, 3.5.1.8
   H2O + N-Formyl-L-aspartate <-> L-Aspartate + Formate  (cytosol)
   Genes: 47715__SBML_DOTbSBML_DOT__peg_._1866

5. 1-(5-phospho-D-ribosyl)-ATP:diphosphate phospho-alpha-D-ribosyl-transferase, EC 2.4.2.17
   ATP + PRPP -> PPi + H+ + Phosphoribosyl-ATP  (cytosol)
   Genes: 47715__SBML_DOTbSBML_DOT__peg_._995

6. L-Histidinol-phosphate phosphohydrolase, EC 3.1.3.15
   H2O + L-histidinol-phosphate -> Phosphate + L-Histidinol  (cytosol)
   Genes: 47715__SBML_DOTbSBML_DOT__peg_._1346 or 47715__SBML_DOTbSBML_DOT__peg_._2353

7. L-Histidinol:NAD+ oxidoreductase, EC 1.1.1.23
   NAD + L-Histidinol <-> NADH + H+ + L-Histidinal  (cytosol)
   Genes: 47715__SBML_DOTbSBML_DOT__peg_._993 or 47715__SBML_DOTbSBML_DOT__peg_._993

8. L-Histidinal:NAD+ oxidoreductase, EC 1.1.1.23
   H2O + NAD + L-Histidinal -> NADH + 2 H+ + L-Histidine  (cytosol)
   Genes: 47715__SBML_DOTbSBML_DOT__peg_._993 or 47715__SBML_DOTbSBML_DOT__peg_._993

9. beta-Alanyl-N(pai)-methyl-L-histidine hydrolase, EC 3.4.13.20, 3.4.13.5
   H2O + Anserine <-> beta-Alanine + 1-Methylhistidine  (cytosol)
   Genes: 47715__SBML_DOTbSBML_DOT__peg_._2896 or 47715__SBML_DOTbSBML_DOT__peg_._3180

10. N-(5'-Phospho-D-ribosylformimino)-5-amino-1- (5''-phospho-D-ribosyl)-4-imidazolecarboxamide ketol-isomerase, EC 5.3.1.16
   H+ + phosphoribosylformiminoaicar-phosphate <-> phosphoribulosylformimino-AICAR-phosphate  (cytosol)
   Genes: 47715__SBML_DOTbSBML_DOT__peg_._1801

11. Imidazole-glycerol-3-phosphate synthase, EC 2.4.2.-, 4.1.3.-, 4.3.2.10
   L-Glutamine + phosphoribulosylformimino-AICAR-phosphate -> L-Glutamate + 2 H+ + D-erythro-imidazol-glycerol-phosphate + AICAR  (cytosol)
   Genes: 47715__SBML_DOTbSBML_DOT__peg_._1478 and 47715__SBML_DOTbSBML_DOT__peg_._2536

12. D-erythro-1-(Imidazol-4-yl)glycerol 3-phosphate hydro-lyase, EC 4.2.1.19
   D-erythro-imidazol-glycerol-phosphate -> H2O + imidazole acetol-phosphate  (cytosol)
   Genes: 47715__SBML_DOTbSBML_DOT__peg_._1479

Genes: 47715__SBML_DOTbSBML_DOT__peg_._1369, 47715__SBML_DOTbSBML_DOT__peg_._1457, 47715__SBML_DOTbSBML_DOT__peg_._995, 47715__SBML_DOTbSBML_DOT__peg_._1346, 47715__SBML_DOTbSBML_DOT__peg_._2353, 47715__SBML_DOTbSBML_DOT__peg_._993, 47715__SBML_DOTbSBML_DOT__peg_._1614, 47715__SBML_DOTbSBML_DOT__peg_._2896, 47715__SBML_DOTbSBML_DOT__peg_._3180, 47715__SBML_DOTbSBML_DOT__peg_._1801, 47715__SBML_DOTbSBML_DOT__peg_._1866, 47715__SBML_DOTbSBML_DOT__peg_._1478, 47715__SBML_DOTbSBML_DOT__peg_._2536, 47715__SBML_DOTbSBML_DOT__peg_._3603, 47715__SBML_DOTbSBML_DOT__peg_._1479

Subsystem: Histidine metabolism